1134454.3 (emmamglass/PATHGENN): fatty acid beta-oxidation II (peroxisome)
Organism: Cutibacterium acnes HL096PA1
3 reactions and 3 genes.
The model file names no subsystems; reactions are grouped by the subsystem or pathway that their identifiers have in BiGG, VMH, KEGG or MetaCyc, so a group may be only a fragment of its pathway.
Gene identifiers with a prefix, such as gtn:GTNG_3338, appear to be sequence matches in KEGG and can belong to other species.

1. Acyl-Coa Oxidase, EC 1.3.3.6
   Hexanoyl-CoA + O2 -> H2O2 + (2E)-Hexenoyl-CoA  (cytosol)
   Genes: gtn:GTNG_3338 or cdo:CDOO_09020 or fnu:FN1424

2. Acyl-Coa Oxidase, EC 1.3.3.6
   Myristoyl-CoA + O2 -> H2O2 + (2E)-Tetradecenoyl-CoA  (cytosol)
   Genes: cdo:CDOO_09020

3. Acyl-Coa Oxidase, EC 1.3.3.6
   O2 + Palmitoyl-CoA -> H2O2 + (2E)-Hexadecenoyl-CoA  (cytosol)
   Genes: cdo:CDOO_09020